One subsystem of BiGGr 1441627_14, a genome-scale metabolic model of Escherichia coli str. Sanji (genome 1441627.14): 14 reactions and 10 genes.
The model file names no subsystems; reactions are grouped by the subsystem or pathway that their identifiers have in BiGG, VMH, KEGG or MetaCyc, so a group may be only a fragment of its pathway.

- L-homoserine + succinyl-CoA(5-) -> coenzyme A(4-) + O-succinyl-L-homoserinate(1-) in the cytosol. homoserine O-succinyltransferase (EC 2.3.1.46), encoded by CNLHDLOB_04195.
- acetyl-CoA(4-) + L-methionine <-> N-acetyl-L-methionine(1-) + coenzyme A(4-) + hydron in the cytosol. L-amino acid N-acyltransferase, encoded by CNLHDLOB_01526.
- L-cysteine zwitterion + O-succinyl-L-homoserinate(1-) -> L-cystathionine + hydron + succinate(2-) in the cytosol. O-succinylhomoserine lyase (L-cysteine) (EC 2.5.1.48), encoded by CNLHDLOB_04121.
- L-cystathionine + H2O -> L-homocysteine zwitterion + ammonium + pyruvate in the cytosol. cystathionine b-lyase (EC 4.4.1.8), encoded by CNLHDLOB_03126 or CNLHDLOB_01668.
- (S)-S-adenosyl-L-methionine + L-homocysteine zwitterion -> S-adenosyl-L-homocysteine zwitterion + hydron + L-methionine in the cytosol. homocysteine S-methyltransferase (EC 2.1.1, 2.1.1.10), encoded by GAP.
- S-adenosyl-L-homocysteine zwitterion + H2O -> adenine + S-(5-deoxy-D-ribos-5-yl)-L-homocysteine in the cytosol. S-adenosylhomocysteine nucleosidase (EC 3.2.2.9), encoded by CNLHDLOB_00154.
- S-(5-deoxy-D-ribos-5-yl)-L-homocysteine -> (S)-4,5-dihydroxypentane-2,3-dione + L-homocysteine zwitterion in the cytosol. S-ribosylhomocysteine cleavage enzyme (EC 4.4.1.21), encoded by CNLHDLOB_02700.
- ATP(4-) + (S)-4,5-dihydroxypentane-2,3-dione -> ADP(3-) + (2S)-2-hydroxy-3,4-diketopentyl phosphate(2-) + hydron in the cytosol. autoinducer-2 kinase, encoded by CNLHDLOB_00336.
- (S)-4,5-dihydroxypentane-2,3-dione -> (2R,4S)-2-methyl-2,4-dihydroxydihydrofuran-3-one in the cytosol. 4,5-dihydroxy-2,3-pentanedione cyclization (spontaneous), spontaneous (no gene).
- H2O + (2R,4S)-2-methyl-2,4-dihydroxydihydrofuran-3-one -> (2R,4S)-2-methyltetrahydrofuran-2,3,3,4-tetrol in the cytosol. (2R,4S)-2-methyl-2,3,3,4-tetrahydroxytetrahydrofuran synthesis (spontaneous), spontaneous (no gene).
- L-homocysteine zwitterion + S-methyl-L-methionine -> hydron + 2 L-methionine in the cytosol. Homocysteine Methyltransferase (EC 2.1.1.10), encoded by GAP.
- ATP(4-) + H2O + L-methionine -> (S)-S-adenosyl-L-methionine + phosphate + diphosphate(3-) in the cytosol. methionine adenosyltransferase (EC 2.5.1.6), encoded by CNLHDLOB_02976.
- hydrogen peroxide + L-methionine -> H2O + L-methionine (S)-S-oxide in the cytosol. methionine oxidation (spontaneous), spontaneous (no gene).
- hydrogen peroxide + L-methionine -> H2O + L-methionine (R)-S-oxide in the cytosol. methionine oxidation 2 (spontaneous), spontaneous (no gene).

Genes: CNLHDLOB_04195, CNLHDLOB_02700, CNLHDLOB_02976, CNLHDLOB_00154, CNLHDLOB_03126, CNLHDLOB_01668, CNLHDLOB_04121, CNLHDLOB_00336, CNLHDLOB_01526, GAP

Subsystem: Methionine Metabolism